KBase model GCF_000284115.1: Cysteine and methionine metabolism
Organism: Phycisphaera mikurensis NBRC 102666
11 reactions and 11 genes.
The model file names no subsystems; reactions are grouped by the subsystem or pathway that their identifiers have in BiGG, VMH, KEGG or MetaCyc, so a group may be only a fragment of its pathway.

- Acetyl-CoA + L-Serine => CoA + O-Acetyl-L-serine in the cytosol. acetyl-CoA:L-serine O-acetyltransferase (EC 2.3.1.30), encoded by PSMK_RS08405 and PSMK_RS01890. KEGG R00586.
- H2S + O-Acetyl-L-serine => Acetate + L-Cysteine in the cytosol. O3-acetyl-L-serine:hydrogen-sulfide 2-amino-2-carboxyethyltransferase (EC 2.5.1.47, 2.5.1.65), encoded by PSMK_RS01015. KEGG R00897.
- Phosphate + 5-Methylthioadenosine <=> Adenine + methylthioribose-1-phosphate in the cytosol. S-methyl-5'-thioadenosine:phosphate S-methyl-5-thio-alpha-D-ribosyl-transferase (EC 2.4.2.28), encoded by PSMK_RS09060. KEGG R01402.
- H2S + O-Succinyl-L-homoserine => Succinate + Homocysteine in the cytosol. O4-succinyl-L-homoserine:hydrogen sulfide S-(3-amino-3-carboxypropyl)transferase (EC 2.5.1.-, 2.5.1.48), encoded by PSMK_RS10160. KEGG R01288.
- Homocysteine + 5-Methyltetrahydrofolate <=> L-Methionine + Tetrahydrofolate in the cytosol. 5-Methyltetrahydrofolate:L-homocysteine S-methyltransferase (EC 2.1.1.13), encoded by PSMK_RS06920 and PSMK_RS06915. KEGG R00946.
- H2O + ATP + L-Methionine => Phosphate + PPi + S-Adenosyl-L-methionine + H+ in the cytosol. ATP:L-methionine S-adenosyltransferase (EC 2.5.1.6), encoded by PSMK_RS11780. KEGG R00177.
- H2O + L-Methionine + trdox <=> L-Methionine S-oxide + trdrd in the cytosol. L-methionine:oxidized-thioredoxin S-oxidoreductase (EC 1.8.4.13, 1.8.4.14), encoded by PSMK_RS00140. KEGG R02025.
- H2S2O3 + O-Acetyl-L-homoserine + trdrd => Acetate + H+ + Sulfite + Homocysteine + trdox in the cytosol. O-acetyl-L-homoserine acetate-lyase (L-homocysteine forming), encoded by PSMK_RS10160. KEGG R02026.
- H2O + S-Adenosyl-homocysteine <=> Homocysteine + Adenosine in the cytosol. S-Adenosyl-L-homocysteine hydrolase (EC 3.3.1.1), encoded by PSMK_RS08160. KEGG R00192.
- Acetyl-CoA + L-Homoserine => CoA + O-Acetyl-L-homoserine in the cytosol. Acetyl-CoA:L-homoserine O-acetyltransferase (EC 2.3.1.31), encoded by PSMK_RS11845. KEGG R01776.
- H2S + O-Acetyl-L-homoserine => Acetate + Homocysteine in the cytosol. O-acetyl-L-homoserine:hydrogen sulfide S-(3-amino-3-carboxypropyl)transferase (EC 2.5.1.49, 4.2.99.10), encoded by PSMK_RS10160. KEGG R01287.